Cardiolipin Biosynthesis CL(16:1(8Z)/20:4(5Z,8Z,11Z,14Z)/18:2(9Z,12Z)/18:2(9Z,12Z)) (SMP0283655)

Organism: Mus musculus
Category: Metabolite Pathway / Metabolic
Propagated by homology from SMP0209331

Summary:
Cardiolipin (CL) is an important component of the inner mitochondrial membrane where it constitutes about 20% of the total lipid composition. It is essential for the optimal function of numerous enzymes that are involved in mitochondrial energy metabolism (Wikipedia). Cardiolipin biosynthesis occurs mainly in the mitochondria, but there also exists an alternative synthesis route for CDP-diacylglycerol that takes place in the endoplasmic reticulum. This second route may supplement this pathway. All membrane-localized enzymes are coloured dark green in the image. First, dihydroxyacetone phosphate (or glycerone phosphate) from glycolysis is used by the cytosolic enzyme glycerol-3-phosphate dehydrogenase [NAD(+)] to synthesize sn-glycerol 3-phosphate. Second, the mitochondrial outer membrane enzyme glycerol-3-phosphate acyltransferase esterifies an acyl-group to the sn-1 position of sn-glycerol 3-phosphate to form 1-acyl-sn-glycerol 3-phosphate (lysophosphatidic acid or LPA). Third, the enzyme 1-acyl-sn-glycerol-3-phosphate acyltransferase converts LPA into phosphatidic acid (PA or 1,2-diacyl-sn-glycerol 3-phosphate) by esterifying an acyl-group to the sn-2 position of the glycerol backbone. PA is then transferred to the inner mitochondrial membrane to continue cardiolipin synthesis. Fourth, magnesium-dependent phosphatidate cytidylyltransferase catalyzes the conversion of PA into CDP-diacylglycerol. Fifth, CDP-diacylglycerol--glycerol-3-phosphate 3-phosphatidyltransferase synthesizes phosphatidylglycerophosphate (PGP). Sixth, phosphatidylglycerophosphatase and protein-tyrosine phosphatase dephosphorylates PGP to form phosphatidylglycerol (PG). Last, cardiolipin synthase catalyzes the synthesis of cardiolipin by transferring a phosphatidyl group from a second CDP-diacylglycerol to PG. It requires a divalent metal cation cofactor.

References:
PMID 3027100, PMID 3755721, PMID 3015943, PMID 1721057, PMID 16682971, PMID 16141072